Transport, solvent extrusion in an organism or community that the file does not name
Subsystem of 638_or_mb1_mdr_rdr_dp_mb2_lib_bz_fix (emmaatlls/git_repository_emma), a genome-scale metabolic model of an organism or community that the file does not name. It holds 16 reactions and 3 genes.
The model file names no subsystems; reactions are grouped by the subsystem or pathway that their identifiers have in BiGG, VMH, KEGG or MetaCyc, so a group may be only a fragment of its pathway.

reaction | equation | compartment | EC | gene rule | PMID
Ampicilin  transport out via proton antiport TtgABC system  periplasmexternal | Ampicillin [periplasm] + H+ [periplasm] => Ampicillin [extracellular space] + H+ [cytosol] | several | - | PIEJJB_03551 | -
Chloramphenicol extrusion | Chloramphenicol [cytosol] + H+ [periplasm] => Chloramphenicol [extracellular space] + H+ [cytosol] | several | - | PIEJJB_03551 | -
Chloramphenicol extrusion via ABC system | ATP [cytosol] + Chloramphenicol [cytosol] + H2O [cytosol] => ADP [cytosol] + Chloramphenicol [extracellular space] + H+ [cytosol] + Phosphate [cytosol] | several | - | PIEJJB_02879 | -
Indole 3 acetic acid export  periplasm | H+ [periplasm] + Indole 3 acetate [cytosol] => H+ [cytosol] + Indole 3 acetate [periplasm] | several | - | - | -
Indole transport out via proton antiport  cytosolexternal | H+ [periplasm] + Indole [cytosol] => H+ [cytosol] + Indole [extracellular space] | several | - | PIEJJB_03551 | -
Indole transport out via proton antiport  periplasmexternal | H+ [periplasm] + Indole [periplasm] => H+ [cytosol] + Indole [extracellular space] | several | - | PIEJJB_03551 | -
M xylene  transport out via proton antiport  cytosolexternal | H+ [periplasm] + M-Xylene [cytosol] => H+ [cytosol] + M-Xylene [extracellular space] | several | - | PIEJJB_03551 | -
M xylene transport out via proton antiport  periplasmexternal | H+ [periplasm] + M-Xylene [periplasm] => H+ [cytosol] + M-Xylene [extracellular space] | several | - | PIEJJB_03551 | -
Phenylethanol extrusiont via ABC system | ATP [cytosol] + H2O [cytosol] + Phenylethyl alcohol [cytosol] => ADP [cytosol] + H+ [cytosol] + Phenylethyl alcohol [extracellular space] + Phosphate [cytosol] | several | - | PIEJJB_02879 | -
P xylene  transport out via proton antiport  cytosolexternal | H+ [periplasm] + P-methyltoluene [cytosol] => H+ [cytosol] + P-methyltoluene [extracellular space] | several | - | PIEJJB_03551 | -
P xylene transport out via proton antiport  periplasmexternal | H+ [periplasm] + P-methyltoluene [periplasm] => H+ [cytosol] + P-methyltoluene [extracellular space] | several | - | PIEJJB_03551 | -
Toluene  transport out via proton antiport  cytosolexternal | H+ [periplasm] + Toluene [cytosol] => H+ [cytosol] + Toluene [extracellular space] | several | - | PIEJJB_03551 | -
Toluene  transport out via proton antiport  cytosolperiplasm | H+ [periplasm] + Toluene [cytosol] => H+ [cytosol] + Toluene [periplasm] | several | - | PIEJJB_01623 | -
Toluene transport out via proton antiport  periplasmexternal | H+ [periplasm] + Toluene [periplasm] => H+ [cytosol] + Toluene [extracellular space] | several | - | PIEJJB_03551 | -
Tetracycline transport via TtgABC  system | H+ [periplasm] + Tetracycline [cytosol] => H+ [cytosol] + Tetracycline [extracellular space] | several | - | PIEJJB_03551 | -
Tetracycline Efflux  MSF | H+ [periplasm] + Tetracycline [cytosol] => H+ [cytosol] + Tetracycline [periplasm] | several | - | PIEJJB_01623 | -